Vitamin B6 metabolism in Anaeromyxobacter sp. (strain K)
Subsystem of Path2Models BMID000000141492, a genome-scale metabolic model of Anaeromyxobacter sp. (strain K). It holds 21 reactions and 19 genes.
The model assigns no subsystems; reactions are grouped by the KEGG pathway of their KEGG reaction, so a group may be only a fragment of its pathway. Arrows are two-way because the pipeline did not curate directions.

1. Pyridoxamine-5'-phosphate:oxygen oxidoreductase (deaminating), EC 1.4.3.5
   H2O + pyridoxamine 5'-phosphate(1-) + dioxygen <-> NH4(+) + pyridoxal 5'-phosphate + hydrogen peroxide  (intracellular)
   Genes: AnaeK_2407 or MetaCyc_GHB0_583_MONOMER or MetaCyc_GHB0_909_MONOMER or MetaCyc_GHB0_1573_MONOMER or MetaCyc_GHB0_3534_MONOMER or MetaCyc_GHB0_3930_MONOMER or MetaCyc_GHB0_2439_MONOMER

2. Pyridoxamine:oxygen oxidoreductase (deaminating), EC 1.4.3.5
   H2O + dioxygen + pyridoxaminium(1+) <-> NH4(+) + hydrogen peroxide + pyridoxal  (intracellular)
   Genes: AnaeK_2407

3. 2-(Acetamidomethylene)succinate amidohydrolase (deaminating, decarboxylating), EC 3.5.1.29
   H(+) + 2-(acetamidomethylidene)succinate(2-) + 2 H2O <-> CO(2) + NH4(+) + 4-oxobutanoate + acetate  (intracellular)

4. R07406, EC 1.1.1.262
   2 H(+) + (2S)-2-amino-3-oxo-4-(phosphonatooxy)butanoate <-> 3-ammonio-2-oxopropyl phosphate(1-) + CO(2)  (intracellular)

5. pyridoxine 5'-phosphate synthase, EC 2.6.99.2
   H(+) + 2 H2O + pyridoxine 5'-phosphate(2-) + phosphate <-> 3-ammonio-2-oxopropyl phosphate(1-) + 1-deoxy-D-xylulose 5-phosphate(2-)  (intracellular)
   Genes: AnaeK_2367 or MetaCyc_GHB0_2398_MONOMER

6. 3-Hydroxy-2-methylpyridine-4,5-dicarboxylate 4-carboxy-lyase, EC 4.1.1.51
   H(+) + 5-hydroxy-6-methylpyridine-3,4-dicarboxylate <-> CO(2) + 5-hydroxy-6-methylpyridine-3-carboxylate  (intracellular)

7. 3-hydroxy-2-methylpyridine-5-carboxylate,NADPH:oxygen oxidoreductase (decyclizing), EC 1.14.12.4
   5-hydroxy-6-methylpyridine-3-carboxylate + dioxygen + NADPH <-> 2-(acetamidomethylidene)succinate(2-) + NADP(+)  (intracellular)

8. Pyridoxine:NADP+ 4-oxidoreductase, EC 1.1.1.65
   H(+) + pyridoxal + NADPH <-> pyridoxine + NADP(+)  (intracellular)
   Genes: AnaeK_2407

9. Pyridoxine:oxygen oxidoreductase (deaminating), EC 1.1.3.12, 1.4.3.5
   dioxygen + pyridoxine <-> hydrogen peroxide + pyridoxal  (intracellular)
   Genes: AnaeK_2407

10. Pyridoxamine:pyruvate aminotransferase, EC 2.6.1.30
   pyruvate + pyridoxaminium(1+) <-> pyridoxal + L-alanine zwitterion  (intracellular)
   Genes: MetaCyc_GHB0_3136_MONOMER

11. ATP:pyridoxal 5'-phosphotransferase, EC 2.7.1.35
   H(+) + pyridoxal 5'-phosphate + ADP <-> ATP + pyridoxal  (intracellular)

12. Pyridoxal:NAD+ 4-oxidoreductase, EC 1.1.1.107
   H(+) + NADH(2-) + 4-pyridoxolactone <-> pyridoxal + NAD(+)  (intracellular)
   Genes: MetaCyc_GHB0_2881_MONOMER

13. NAD-dependent threonine 4-phosphate dehydrogenase, EC 1.1.1.262
   2 H(+) + NADH(2-) + (2S)-2-amino-3-oxo-4-(phosphonatooxy)butanoate <-> 4-(phosphonooxy)-L-threonine + NAD(+)  (intracellular)
   Genes: AnaeK_4472 or MetaCyc_GHB0_4531_MONOMER

14. 4-phospho-D-erythronate:NAD+ 2-oxidoreductase, EC 1.1.1.290
   H(+) + NADH(2-) + (R)-3-hydroxy-2-oxo-4-(phosphonatoooxy)butanoate <-> 4-O-phosphonato-D-erythronate(3-) + NAD(+)  (intracellular)
   Genes: MetaCyc_GHB0_2633_MONOMER

15. D-erythrose 4-phosphate:NAD+ oxidoreductase, EC 1.2.1.72
   H2O + D-erythrose 4-phosphate(2-) + NAD(+) <-> 2 H(+) + NADH(2-) + 4-O-phosphonato-D-erythronate(3-)  (intracellular)
   Genes: MetaCyc_GHB0_2368_MONOMER

16. O-Phospho-4-hydroxy-L-threonine phospho-lyase (adding water), EC 4.2.3.1
   H2O + 4-(phosphonooxy)-L-threonine <-> 4-hydroxy-L-threonine + phosphate  (intracellular)
   Genes: AnaeK_2124 or AnaeK_3579

17. O-Phospho-4-hydroxy-L-threonine:2-oxoglutarate aminotransferase, EC 2.6.1.52
   2-oxoglutarate + 4-(phosphonooxy)-L-threonine <-> (R)-3-hydroxy-2-oxo-4-(phosphonatoooxy)butanoate + L-glutamate  (intracellular)
   Genes: AnaeK_2708 or MetaCyc_GHB0_2746_MONOMER

18. ATP:pyridoxine 5'-phosphotransferase, EC 2.7.1.-, 2.7.1.35
   H(+) + pyridoxine 5'-phosphate(2-) + ADP <-> ATP + pyridoxine  (intracellular)

19. Pyridoxine 5-phosphate:oxygen oxidoreductase, EC 1.4.3.5
   dioxygen + pyridoxine 5'-phosphate(2-) <-> pyridoxal 5'-phosphate + hydrogen peroxide  (intracellular)
   Genes: AnaeK_2407 or MetaCyc_GHB0_2439_MONOMER

20. 4-Pyridoxolactone lactonohydrolase, EC 3.1.1.27
   H(+) + 4-pyridoxate <-> 4-pyridoxolactone + H2O  (intracellular)

21. ATP:pyridoxal 5'-phosphotransferase, EC 2.7.1.35
   H(+) + pyridoxamine 5'-phosphate(1-) + ADP <-> ATP + pyridoxaminium(1+)  (intracellular)